Path2Models BMID000000141638: Lipoic acid metabolism
Organism: Lactococcus lactis subsp. cremoris (strain SK11)
2 reactions and 1 gene.
The model assigns no subsystems; reactions are grouped by the KEGG pathway of their KEGG reaction, so a group may be only a fragment of its pathway. Arrows are two-way because the pipeline did not curate directions.

reaction | equation | compartment | EC | gene rule | PMID
R07771 | AMP + a [lipoyl-carrier protein] N6-lipoyl-L-lysine <-> lipoyl-AMP(1-) + apoprotein | intracellular | 2.7.7.63 | LACR_0052 | -
ATP:lipoate adenylyltransferase | H(+) + lipoate + ATP <-> diphosphate(3-) + lipoyl-AMP(1-) | intracellular | 2.7.7.63 | LACR_0052 | -